Glycine, serine and threonine metabolism /// Lysine biosynthesis in Clostridium beijerinckii
Subsystem of all_models_refined (auz107/DS_Lab), a genome-scale metabolic model of Clostridium beijerinckii. It holds 3 reactions and 3 genes.

1. Aspartate-semialdehyde dehydrogenase (ASAD), EC 1.2.1.11
   aspsa + nadp + pi <=> 4pasp + h + nadph  (cytosol)
   Genes: Cbei_0518 or Cbei_1797

2. HSDx
   aspsa + h + nadh => hom-L + nad  (cytosol)
   Genes: Cbei_1551

3. Homoserine dehydrogenase (NADPH) (HSDy), EC 1.1.1.3
   aspsa + h + nadph => hom-L + nadp  (cytosol)
   Genes: Cbei_1551